Biosynthesis of cofactors - Acinetobacter baumannii BJAB0715 (part 2 of 2)
KEGG pathway abab01240
Organism: Acinetobacter baumannii BJAB0715 (Prokaryotes > Bacteria > other Gammaproteobacteria > Acinetobacter)
Derived from the reference map by orthology, which does not show that the pathway is active here.

## Ubiquinone biosynthesis, prokaryotes, chorismate (+ polyprenyl-PP) => ubiquinol (module M00117, partly present)
(8) 5-Methoxy-2-methyl-3-(all-trans-polyprenyl)benzene-1,4-diol => 3-Demethylubiquinol. 5-Methoxy-2-methyl-3-(all-trans-polyprenyl)benzene-1,4-diol + Reduced acceptor + Oxygen <=> 3-Demethylubiquinol + Acceptor + H2O (R12067, EC 1.14.99.60). Catalysed by 3-demethoxyubiquinol 3-hydroxylase: BJAB0715_02517.
(9) 3-Demethylubiquinol => Ubiquinol. S-Adenosyl-L-methionine + 3-Demethylubiquinol <=> S-Adenosyl-L-homocysteine + Ubiquinol (R12657, EC 2.1.1.64). Catalysed by 2-polyprenyl-6-hydroxyphenyl methylase / 3-demethylubiquinone-9 3-methyltransferase: BJAB0715_00074.

## Cobalamin biosynthesis, cobyrinate a,c-diamide => cobalamin (module M00122, partly present)
(1) Cob(II)yrinate a,c diamide => Adenosyl cobyrinate a,c diamide. 2 ATP + 2 Cob(II)yrinate a,c diamide + [Reduced NADPH---hemoprotein reductase] <=> 2 Triphosphate + 2 Adenosyl cobyrinate a,c diamide + [Oxidized NADPH---hemoprotein reductase] (R12184, EC 2.5.1.17). Catalysed by cob(I)alamin adenosyltransferase: BJAB0715_03277.
(2) Adenosyl cobyrinate a,c diamide => Adenosyl cobyrinate hexaamide. Reaction R05225. No gene is listed for this step.
(3) Adenosyl cobyrinate hexaamide => Adenosyl cobinamide. Reaction R07302. No gene is listed for this step.
(4) Adenosyl cobinamide => Adenosyl cobinamide phosphate. Adenosyl cobinamide + ATP <=> Adenosyl cobinamide phosphate + ADP (R05221, EC 2.7.1.156). Catalysed by adenosylcobinamide kinase / adenosylcobinamide-phosphate guanylyltransferase: BJAB0715_01871. Alternatively: Adenosyl cobinamide + GTP <=> Adenosyl cobinamide phosphate + GDP (R06558, EC 2.7.1.156). Catalysed by adenosylcobinamide kinase / adenosylcobinamide-phosphate guanylyltransferase: BJAB0715_01871.
(5) Adenosyl cobinamide phosphate => Adenosine-GDP-cobinamide. Adenosyl cobinamide phosphate + GTP <=> Adenosine-GDP-cobinamide + Diphosphate (R05222, EC 2.7.7.62). Catalysed by adenosylcobinamide kinase / adenosylcobinamide-phosphate guanylyltransferase: BJAB0715_01871.
(6) New starting compound: Dimethylbenzimidazole => N1-(5-Phospho-alpha-D-ribosyl)-5,6-dimethylbenzimidazole. Nicotinate D-ribonucleotide + Dimethylbenzimidazole <=> Nicotinate + N1-(5-Phospho-alpha-D-ribosyl)-5,6-dimethylbenzimidazole + H+ (R04148, EC 2.4.2.21). Catalysed by nicotinate-nucleotide--dimethylbenzimidazole phosphoribosyltransferase: BJAB0715_01872.
(7) N1-(5-Phospho-alpha-D-ribosyl)-5,6-dimethylbenzimidazole => alpha-Ribazole. N1-(5-Phospho-alpha-D-ribosyl)-5,6-dimethylbenzimidazole + H2O <=> alpha-Ribazole + Orthophosphate (R04594, EC 3.1.3.73). Catalysed by alpha-ribazole phosphatase: BJAB0715_01873.
(8) Adenosine-GDP-cobinamide + alpha-Ribazole => Cobamide coenzyme. Cobamide coenzyme + GMP <=> Adenosine-GDP-cobinamide + alpha-Ribazole (R05223, EC 2.7.8.26). Catalysed by adenosylcobinamide-GDP ribazoletransferase: BJAB0715_01875.

## De novo pyrimidine biosynthesis, glutamine (+ PRPP) => UMP (module M00051, partly present)
(1) L-Glutamine => Carbamoyl phosphate. 2 ATP + L-Glutamine + HCO3- + H2O <=> 2 ADP + Orthophosphate + L-Glutamate + Carbamoyl phosphate (R00575, EC 6.3.5.5). Catalysed by carbamoyl-phosphate synthase large subunit: BJAB0715_03063; carbamoyl-phosphate synthase small subunit: BJAB0715_03062.
(2) Carbamoyl phosphate => N-Carbamoyl-L-aspartate. Carbamoyl phosphate + L-Aspartate <=> Orthophosphate + N-Carbamoyl-L-aspartate (R01397, EC 2.1.3.2). Catalysed by aspartate carbamoyltransferase catalytic subunit: BJAB0715_01352.
(3) N-Carbamoyl-L-aspartate => (S)-Dihydroorotate. (S)-Dihydroorotate + H2O <=> N-Carbamoyl-L-aspartate (R01993, EC 3.5.2.3). Catalysed by dihydroorotase: BJAB0715_01249, BJAB0715_01353.
(4) (S)-Dihydroorotate => Orotate. (S)-Dihydroorotate + Quinone <=> Orotate + Hydroquinone (R01868, EC 1.3.5.2). Catalysed by dihydroorotate dehydrogenase: BJAB0715_02650.
(5) Orotate + 5-Phospho-alpha-D-ribose 1-diphosphate => Orotidine 5'-phosphate. Orotidine 5'-phosphate + Diphosphate <=> Orotate + 5-Phospho-alpha-D-ribose 1-diphosphate (R01870, EC 2.4.2.10). Catalysed by orotate phosphoribosyltransferase: BJAB0715_03722.
(6) Orotidine 5'-phosphate => UMP. Orotidine 5'-phosphate <=> UMP + CO2 (R00965, EC 4.1.1.23). Catalysed by orotidine-5'-phosphate decarboxylase: BJAB0715_01806.

## NAD biosynthesis, aspartate => quinolinate => NAD (module M00115, partly present)
(1) L-Aspartate => Iminoaspartate. L-Aspartate + Oxygen <=> Iminoaspartate + Hydrogen peroxide (R00481, EC 1.4.3.16). Catalysed by L-aspartate oxidase: BJAB0715_02931. Alternatively: L-Aspartate + NAD+ <=> Iminoaspartate + NADH + H+ (R07410, EC 1.4.1.21). Catalysed by aspartate dehydrogenase: BJAB0715_01069. Alternatively: L-Aspartate + NADP+ <=> Iminoaspartate + NADPH + H+ (R07407, EC 1.4.1.21). Catalysed by aspartate dehydrogenase: BJAB0715_01069.
(2) Iminoaspartate => Quinolinate. Quinolinate + 2 H2O + Orthophosphate <=> Iminoaspartate + Glycerone phosphate (R04292, EC 2.5.1.72). Catalysed by quinolinate synthase: BJAB0715_00703.
(3) Quinolinate => Nicotinate D-ribonucleotide. Nicotinate D-ribonucleotide + Diphosphate + CO2 <=> Quinolinate + 5-Phospho-alpha-D-ribose 1-diphosphate (R03348, EC 2.4.2.19). Catalysed by nicotinate-nucleotide pyrophosphorylase (carboxylating): BJAB0715_00084.
(4) Nicotinate D-ribonucleotide => Deamino-NAD+. Reaction R03005. No gene is listed for this step.
(5) Deamino-NAD+ => NAD+. ATP + Deamino-NAD+ + L-Glutamine + H2O <=> AMP + Diphosphate + NAD+ + L-Glutamate (R00257, EC 6.3.5.1). Catalysed by NAD+ synthase (glutamine-hydrolysing): BJAB0715_00846.

## Pyridoxal phosphate biosynthesis, erythrose-4P => pyridoxal-P (module M00124, partly present)
(1) D-Erythrose 4-phosphate <=> 4-Phospho-D-erythronate. Reaction R01825. No gene is listed for this step.
(2) 4-Phospho-D-erythronate <=> 2-Oxo-3-hydroxy-4-phosphobutanoate. 4-Phospho-D-erythronate + NAD+ <=> 2-Oxo-3-hydroxy-4-phosphobutanoate + NADH + H+ (R04210, EC 1.1.1.290). Catalysed by erythronate-4-phosphate dehydrogenase: BJAB0715_03013.
(3) 2-Oxo-3-hydroxy-4-phosphobutanoate <=> O-Phospho-4-hydroxy-L-threonine. O-Phospho-4-hydroxy-L-threonine + 2-Oxoglutarate <=> 2-Oxo-3-hydroxy-4-phosphobutanoate + L-Glutamate (R05085, EC 2.6.1.52). Catalysed by phosphoserine aminotransferase: BJAB0715_02989.
(4) O-Phospho-4-hydroxy-L-threonine => 2-Amino-3-oxo-4-phosphonooxybutyrate. O-Phospho-4-hydroxy-L-threonine + NAD+ <=> 2-Amino-3-oxo-4-phosphonooxybutyrate + NADH + H+ (R05681, EC 1.1.1.262). Catalysed by 4-hydroxythreonine-4-phosphate dehydrogenase: BJAB0715_03350.
(5) 2-Amino-3-oxo-4-phosphonooxybutyrate => 3-Amino-2-oxopropyl phosphate. 2-Amino-3-oxo-4-phosphonooxybutyrate <=> 3-Amino-2-oxopropyl phosphate + CO2 (R07406, EC 1.1.1.262). Catalysed by 4-hydroxythreonine-4-phosphate dehydrogenase: BJAB0715_03350.
(6) 3-Amino-2-oxopropyl phosphate => Pyridoxine phosphate. 3-Amino-2-oxopropyl phosphate + 1-Deoxy-D-xylulose 5-phosphate <=> Pyridoxine phosphate + Orthophosphate + 2 H2O (R05838, EC 2.6.99.2). Catalysed by pyridoxine 5-phosphate synthase: BJAB0715_02921.
(7) Pyridoxine phosphate => Pyridoxal phosphate. Pyridoxine phosphate + Oxygen <=> Hydrogen peroxide + Pyridoxal phosphate (R00278, EC 1.4.3.5). Catalysed by pyridoxamine 5'-phosphate oxidase: BJAB0715_03699.

## Thiamine biosynthesis, prokaryotes, AIR (+ DXP/glycine) => TMP/TPP (module M00895, partly present)
(1) Sulfur-carrier protein => Adenylyl-[sulfur-carrier protein]. Reaction R07459. No gene is listed for this step.
(2) Adenylyl-[sulfur-carrier protein] => Thiocarboxy-[sulfur-carrier protein]. Reaction R07461. No gene is listed for this step.
(3) New starting compound: Glycine => Iminoglycine. Glycine + Oxygen <=> Iminoglycine + Hydrogen peroxide (R07463, EC 1.4.3.19). Catalysed by glycine oxidase: BJAB0715_00891.
(4) 1-Deoxy-D-xylulose 5-phosphate + Iminoglycine + Thiocarboxy-[sulfur-carrier protein] => 2-[(2R,5Z)-2-Carboxy-4-methylthiazol-5(2H)-ylidene]ethyl phosphate. 1-Deoxy-D-xylulose 5-phosphate + Iminoglycine + Thiocarboxy-[sulfur-carrier protein] <=> 2-[(2R,5Z)-2-Carboxy-4-methylthiazol-5(2H)-ylidene]ethyl phosphate + Sulfur-carrier protein + 2 H2O (R10247, EC 2.8.1.10). Catalysed by thiazole synthase: BJAB0715_02663.
(5) 2-[(2R,5Z)-2-Carboxy-4-methylthiazol-5(2H)-ylidene]ethyl phosphate => 2-(2-Carboxy-4-methylthiazol-5-yl)ethyl phosphate. Reaction R09977. No gene is listed for this step.
(6) New starting compound: Aminoimidazole ribotide => 4-Amino-2-methyl-5-(phosphooxymethyl)pyrimidine. Aminoimidazole ribotide + S-Adenosyl-L-methionine <=> 4-Amino-2-methyl-5-(phosphooxymethyl)pyrimidine + 5'-Deoxyadenosine + L-Methionine + Formate + CO (R03472, EC 4.1.99.17). Catalysed by phosphomethylpyrimidine synthase: BJAB0715_00299.
(7) 4-Amino-2-methyl-5-(phosphooxymethyl)pyrimidine => 4-Amino-5-hydroxymethyl-2-methylpyrimidine diphosphate. ATP + 4-Amino-2-methyl-5-(phosphooxymethyl)pyrimidine <=> ADP + 4-Amino-5-hydroxymethyl-2-methylpyrimidine diphosphate (R04509, EC 2.7.4.7). Catalysed by hydroxymethylpyrimidine/phosphomethylpyrimidine kinase: BJAB0715_00813.
(8) 4-Amino-5-hydroxymethyl-2-methylpyrimidine diphosphate + 2-(2-Carboxy-4-methylthiazol-5-yl)ethyl phosphate => Thiamin monophosphate. 4-Amino-5-hydroxymethyl-2-methylpyrimidine diphosphate + 2-(2-Carboxy-4-methylthiazol-5-yl)ethyl phosphate <=> Thiamin monophosphate + Diphosphate + CO2 (R10712, EC 2.5.1.3). Catalysed by thiamine-phosphate pyrophosphorylase: BJAB0715_02853.
(9) Thiamin monophosphate => Thiamin diphosphate. ATP + Thiamin monophosphate <=> ADP + Thiamin diphosphate (R00617, EC 2.7.4.16). Catalysed by thiamine-monophosphate kinase: BJAB0715_03779.

## Pantothenate biosynthesis, valine/L-aspartate => pantothenate (module M00119, partly present)
(1) L-Valine <=> 3-Methyl-2-oxobutanoic acid. L-Valine + 2-Oxoglutarate <=> 3-Methyl-2-oxobutanoic acid + L-Glutamate (R01214, EC 2.6.1.42). Catalysed by branched-chain amino acid aminotransferase: BJAB0715_03307.
(2) 3-Methyl-2-oxobutanoic acid => 2-Dehydropantoate. 5,10-Methylenetetrahydrofolate + 3-Methyl-2-oxobutanoic acid + H2O <=> Tetrahydrofolate + 2-Dehydropantoate (R01226, EC 2.1.2.11). Catalysed by 3-methyl-2-oxobutanoate hydroxymethyltransferase: BJAB0715_00628.
(3) 2-Dehydropantoate => (R)-Pantoate. Reaction R02472. No gene is listed for this step.
(4) New starting compound: L-Aspartate => beta-Alanine. L-Aspartate <=> beta-Alanine + CO2 (R00489, EC 4.1.1.11). Catalysed by aspartate 1-decarboxylase: BJAB0715_00818.
(5) (R)-Pantoate + beta-Alanine => Pantothenate. ATP + (R)-Pantoate + beta-Alanine <=> AMP + Diphosphate + Pantothenate (R02473, EC 6.3.2.1). Catalysed by pantoate--beta-alanine ligase: BJAB0715_00629.

## C1-unit interconversion, prokaryotes (module M00140, partly present)
(1) Tetrahydrofolate => 5,10-Methylenetetrahydrofolate. 5,10-Methylenetetrahydrofolate + Glycine + H2O <=> Tetrahydrofolate + L-Serine (R00945, EC 2.1.2.1). Catalysed by glycine hydroxymethyltransferase: BJAB0715_02709.
(2) 5,10-Methylenetetrahydrofolate <=> 5,10-Methenyltetrahydrofolate. 5,10-Methylenetetrahydrofolate + NADP+ <=> 5,10-Methenyltetrahydrofolate + NADPH (R01220, EC 1.5.1.5). Catalysed by methylenetetrahydrofolate dehydrogenase (NADP+) / methenyltetrahydrofolate cyclohydrolase: BJAB0715_03051.
(3) 5,10-Methenyltetrahydrofolate <=> 10-Formyltetrahydrofolate. 5,10-Methenyltetrahydrofolate + H2O <=> 10-Formyltetrahydrofolate + H+ (R01655, EC 3.5.4.9). Catalysed by methylenetetrahydrofolate dehydrogenase (NADP+) / methenyltetrahydrofolate cyclohydrolase: BJAB0715_03051.
(4) 10-Formyltetrahydrofolate => Tetrahydrofolate. Reaction R00943. No gene is listed for this step.

## Further reactions
* Demethylmenaquinol => Menaquinol. Demethylmenaquinol + S-Adenosyl-L-methionine <=> Menaquinol + S-Adenosyl-L-homocysteine (R09736, EC 2.1.1.163). Catalysed by demethylmenaquinone methyltransferase / 2-methoxy-6-polyprenyl-1,4-benzoquinol methylase: BJAB0715_00389.
* Coproporphyrin III => Fe-coproporphyrin III. Fe-coproporphyrin III + 2 H+ <=> Coproporphyrin III + Fe2+ (R11329, EC 4.99.1.9). Catalysed by protoporphyrin/coproporphyrin ferrochelatase: BJAB0715_00419.
* 3-Hydroxy-L-kynurenine => 3-Hydroxyanthranilate. 3-Hydroxy-L-kynurenine + H2O <=> 3-Hydroxyanthranilate + L-Alanine (R02668, EC 3.7.1.3). Catalysed by kynureninase: BJAB0715_02224.
* Glycine => 5-Aminolevulinate. Succinyl-CoA + Glycine <=> 5-Aminolevulinate + CoA + CO2 (R00830, EC 2.3.1.37). Catalysed by 5-aminolevulinate synthase: BJAB0715_01015.
* D-Glucose 1-phosphate => UDP-glucose. UTP + D-Glucose 1-phosphate <=> Diphosphate + UDP-glucose (R00289, EC 2.7.7.9). Catalysed by UTP--glucose-1-phosphate uridylyltransferase: BJAB0715_00111.
* UDP-glucose => UDP-glucuronate. UDP-glucose + H2O + 2 NAD+ <=> UDP-glucuronate + 2 NADH + 2 H+ (R00286, EC 1.1.1.22). Catalysed by UDPglucose 6-dehydrogenase: BJAB0715_00112.
* GTP => (8S)-3',8-Cyclo-7,8-dihydroguanosine 5'-triphosphate. GTP + S-Adenosyl-L-methionine + Reduced acceptor <=> (8S)-3',8-Cyclo-7,8-dihydroguanosine 5'-triphosphate + 5'-Deoxyadenosine + L-Methionine + Acceptor (R09394, EC 4.1.99.22). Catalysed by GTP 3',8-cyclase: BJAB0715_02275.
* Precursor Z => Molybdopterin. Precursor Z + 2 Thiocarboxy-[sulfur-carrier protein] <=> Molybdopterin + 2 Sulfur-carrier protein (R09395, EC 2.8.1.12). Catalysed by molybdopterin synthase catalytic subunit: BJAB0715_02273.
* Adenylated molybdopterin => Molybdoenzyme molybdenum cofactor. Adenylated molybdopterin + Molybdate <=> Molybdoenzyme molybdenum cofactor + AMP + H2O (R09735, EC 2.10.1.1). Catalysed by molybdopterin molybdotransferase: BJAB0715_02271.
* 8-Amino-7-(carboxyamino)nonanoate => Dethiobiotin. 8-Amino-7-(carboxyamino)nonanoate + ATP <=> Dethiobiotin + ADP + Orthophosphate (R12934, EC 6.3.3.3). Catalysed by dethiobiotin synthetase: BJAB0715_00801.
* Chorismate => 4-Amino-4-deoxychorismate. Chorismate + L-Glutamine <=> 4-Amino-4-deoxychorismate + L-Glutamate (R01716, EC 2.6.1.85). Catalysed by para-aminobenzoate synthetase component I: BJAB0715_00677.
* 4-Amino-4-deoxychorismate => 4-Aminobenzoate. 4-Amino-4-deoxychorismate <=> 4-Aminobenzoate + Pyruvate (R05553, EC 4.1.3.38). Catalysed by 4-amino-4-deoxychorismate lyase: BJAB0715_02935.
* Phylloquinone => Phylloquinol. Phylloquinone + NADH + H+ <=> Phylloquinol + NAD+ (R03816, EC 1.6.5.2). Catalysed by NAD(P)H dehydrogenase (quinone): BJAB0715_03173; NAD(P)H dehydrogenase (quinone): BJAB0715_00831, BJAB0715_03101, BJAB0715_03385.
* Heme => Heme O. Heme + H2O + trans,trans-Farnesyl diphosphate <=> Heme O + Diphosphate (R07411, EC 2.5.1.141). Catalysed by heme o synthase: BJAB0715_02555.
* GTP => 7,8-Dihydroneopterin 3'-triphosphate. GTP + H2O <=> 7,8-Dihydroneopterin 3'-triphosphate + Formate (R00424, EC 3.5.4.16). Catalysed by GTP cyclohydrolase IA: BJAB0715_02769.
* 7,8-Dihydroneopterin 3'-triphosphate => 6-Pyruvoyltetrahydropterin. 7,8-Dihydroneopterin 3'-triphosphate <=> 6-Pyruvoyltetrahydropterin + Triphosphate (R04286, EC 4.2.3.12). Catalysed by 6-pyruvoyltetrahydropterin/6-carboxytetrahydropterin synthase: BJAB0715_01797.
* 4-Methyl-5-(2-phosphooxyethyl)thiazole + 4-Amino-5-hydroxymethyl-2-methylpyrimidine diphosphate => Thiamin monophosphate. 4-Amino-5-hydroxymethyl-2-methylpyrimidine diphosphate + 4-Methyl-5-(2-phosphooxyethyl)thiazole <=> Diphosphate + Thiamin monophosphate (R03223, EC 2.5.1.3). Catalysed by thiamine-phosphate pyrophosphorylase: BJAB0715_02853.
* Menaquinone => Menaquinol. Menaquinone + H+ + NADH <=> Menaquinol + NAD+ (R02964, EC 1.6.5.2). Catalysed by NAD(P)H dehydrogenase (quinone): BJAB0715_03173; NAD(P)H dehydrogenase (quinone): BJAB0715_00831, BJAB0715_03101, BJAB0715_03385.
* NAD+ => NADP+. ATP + NAD+ <=> ADP + NADP+ (R00104, EC 2.7.1.23). Catalysed by NAD+ kinase: BJAB0715_02682.
* Dihydrofolate <=> Folate. Dihydrofolate + NAD+ <=> Folate + NADH + H+ (R02235, EC 1.5.1.3). Catalysed by dihydrofolate reductase: BJAB0715_00496.
* Folate => Tetrahydrofolate. Tetrahydrofolate + 2 NAD+ <=> Folate + 2 NADH + 2 H+ (R00937, EC 1.5.1.3). Catalysed by dihydrofolate reductase: BJAB0715_00496.
* Tetrahydrofolate <=> THF-L-glutamate. ATP + Tetrahydrofolate + L-Glutamate <=> ADP + Orthophosphate + THF-L-glutamate (R00942, EC 6.3.2.17). Catalysed by dihydrofolate synthase / folylpolyglutamate synthase: BJAB0715_03266.
* Folate => Tetrahydrofolate. Tetrahydrofolate + 2 NADP+ <=> Folate + 2 NADPH + 2 H+ (R00940, EC 1.5.1.3). Catalysed by dihydrofolate reductase: BJAB0715_00496.
* Dihydrofolate <=> Folate. Dihydrofolate + NADP+ <=> Folate + NADPH + H+ (R02236, EC 1.5.1.3). Catalysed by dihydrofolate reductase: BJAB0715_00496.
* Thiamine => 5-(2-Hydroxyethyl)-4-methylthiazole + 4-Amino-5-hydroxymethyl-2-methylpyrimidine. Thiamine + H2O <=> 4-Amino-5-hydroxymethyl-2-methylpyrimidine + 5-(2-Hydroxyethyl)-4-methylthiazole + H+ (R02133, EC 3.5.99.2). Catalysed by thiaminase (transcriptional activator TenA): BJAB0715_03669.
* 4-Amino-5-hydroxymethyl-2-methylpyrimidine => 4-Amino-2-methyl-5-(phosphooxymethyl)pyrimidine. ATP + 4-Amino-5-hydroxymethyl-2-methylpyrimidine <=> ADP + 4-Amino-2-methyl-5-(phosphooxymethyl)pyrimidine (R03471, EC 2.7.1.49). Catalysed by hydroxymethylpyrimidine/phosphomethylpyrimidine kinase: BJAB0715_00813.
* 5-(2-Hydroxyethyl)-4-methylthiazole => 4-Methyl-5-(2-phosphooxyethyl)thiazole. ATP + 5-(2-Hydroxyethyl)-4-methylthiazole <=> ADP + 4-Methyl-5-(2-phosphooxyethyl)thiazole (R04448, EC 2.7.1.50). Catalysed by hydroxyethylthiazole kinase: BJAB0715_02405.
* Enzyme N6-(dihydrolipoyl)lysine <=> Enzyme N6-(lipoyl)lysine. Enzyme N6-(dihydrolipoyl)lysine + NAD+ <=> Enzyme N6-(lipoyl)lysine + NADH + H+ (R07618, EC 1.8.1.4). Catalysed by dihydrolipoyl dehydrogenase: BJAB0715_01922, BJAB0715_03081, BJAB0715_03335.
* L-Methionine => S-Adenosyl-L-methionine. Orthophosphate + Diphosphate + S-Adenosyl-L-methionine <=> ATP + L-Methionine + H2O (R00177, EC 2.5.1.6). Catalysed by S-adenosylmethionine synthetase: BJAB0715_01748.
* Nicotinamide => Nicotinate. Nicotinamide + H2O <=> Nicotinate + Ammonia (R01268, EC 3.5.1.19). Catalysed by nicotinamidase/pyrazinamidase: BJAB0715_03806.
* Nicotinate => Nicotinate D-ribonucleotide. Nicotinate D-ribonucleotide + Diphosphate + ADP + Orthophosphate <=> Nicotinate + 5-Phospho-alpha-D-ribose 1-diphosphate + ATP + H2O + H+ (R01724, EC 6.3.4.21). Catalysed by nicotinate phosphoribosyltransferase: BJAB0715_03770.
* Cob(I)alamin => Cobamide coenzyme. ATP + Cob(I)alamin <=> Triphosphate + Cobamide coenzyme (R01492, EC 2.5.1.17). Catalysed by cob(I)alamin adenosyltransferase: BJAB0715_03277.
* 3-(4-Hydroxyphenyl)pyruvate => Homogentisate. 3-(4-Hydroxyphenyl)pyruvate + Oxygen <=> Homogentisate + CO2 (R02521, EC 1.13.11.27). Catalysed by 4-hydroxyphenylpyruvate dioxygenase: BJAB0715_03802.
* L-Cysteine => [Enzyme]-S-sulfanylcysteine. [Enzyme]-cysteine + L-Cysteine <=> [Enzyme]-S-sulfanylcysteine + L-Alanine (R07460, EC 2.8.1.7). Catalysed by cysteine desulfurase: BJAB0715_01841.
* 7,8-Dihydrobiopterin => Tetrahydrobiopterin. Tetrahydrobiopterin + NADP+ <=> 7,8-Dihydrobiopterin + NADPH + H+ (R11765, EC 1.5.1.3). Catalysed by dihydrofolate reductase: BJAB0715_00496.
* THF-polyglutamate <=> THF-polyglutamate. ATP + THF-polyglutamate(n) + L-Glutamate <=> ADP + Orthophosphate + THF-polyglutamate(n+1) (R04241, EC 6.3.2.17). Catalysed by dihydrofolate synthase / folylpolyglutamate synthase: BJAB0715_03266.

## Modules complete in this genome
* Tetrahydrofolate biosynthesis, GTP => THF (M00126)
* Adenine ribonucleotide biosynthesis, IMP => ADP,ATP (M00049)
* Pyrimidine ribonucleotide biosynthesis, UMP => UDP/UTP,CDP/CTP (M00052)
* Glutathione biosynthesis, glutamate => glutathione (M00118)
* Coenzyme A biosynthesis, pantothenate => CoA (M00120)
* Heme biosynthesis, plants and bacteria, glutamate => heme (M00121)
* Biotin biosynthesis, pimeloyl-ACP/CoA => biotin (M00123)
* Pimeloyl-ACP biosynthesis, BioC-BioH pathway, malonyl-ACP => pimeloyl-ACP (M00572)
* Siroheme biosynthesis, glutamyl-tRNA => siroheme (M00846)
* Lipoic acid biosynthesis, plants and bacteria, octanoyl-ACP => dihydrolipoyl-E2/H (M00881)
